SGB_006 (petemeng/metagenomics-best-practices): L-tyrosine degradation IV (to 4-methylphenol)
Organism: an organism or community that the file does not name
12 reactions and 2 genes.

reaction | equation | compartment | EC | gene rule | PMID
rxn11208_c0: methionine aminotransferase | L-Tyrosine + 4-methylthio 2-oxobutyrate ⇌ L-Methionine + p-hydroxyphenylpyruvate | cytosol | 2.6.1.1, 2.6.1.57, 2.6.1.5, 2.6.1.27 | SGB_006__k141_36432_2 or SGB_006__k141_54292_2 | -
rxn05108_c0: 2-keto-4-methylthiobutyrate transamination | L-Glutamate + 4-methylthio 2-oxobutyrate ⇌ L-Methionine + 2-Oxoglutarate | cytosol | 2.6.1.1, 2.6.1.57, 2.6.1.27 | SGB_006__k141_36432_2 or SGB_006__k141_54292_2 | -
rxn00260_c0: L-Aspartate:2-oxoglutarate aminotransferase | 2-Oxoglutarate + L-Aspartate ⇌ Oxaloacetate + L-Glutamate | cytosol | 2.6.1.1 | SGB_006__k141_36432_2 or SGB_006__k141_54292_2 | -
rxn00483_c0: L-Tryptophan:2-oxoglutarate aminotransferase | 2-Oxoglutarate + L-Tryptophan ⇌ L-Glutamate + Indolepyruvate | cytosol | 2.6.1.1, 2.6.1.57, 2.6.1.27 | SGB_006__k141_36432_2 or SGB_006__k141_54292_2 | -
rxn00493_c0: L-Phenylalanine:2-oxoglutarate aminotransferase | 2-Oxoglutarate + L-Phenylalanine ⇌ L-Glutamate + Phenylpyruvate | cytosol | 2.6.1.1 | SGB_006__k141_36432_2 or SGB_006__k141_54292_2 | -
rxn00527_c0: L-Tyrosine:2-oxoglutarate aminotransferase | 2-Oxoglutarate + L-Tyrosine ⇌ L-Glutamate + p-hydroxyphenylpyruvate | cytosol | 2.6.1.1 | SGB_006__k141_36432_2 or SGB_006__k141_54292_2 | -
rxn00647_c0: L-Cysteine:2-oxoglutarate aminotransferase | 2-Oxoglutarate + L-Cysteine ⇌ L-Glutamate + Mercaptopyruvate | cytosol | 2.6.1.1 | SGB_006__k141_36432_2 or SGB_006__k141_54292_2 | -
rxn01757_c0: L-Cysteate:2-oxoglutarate aminotransferase | 2-Oxoglutarate + L-Cysteate ⇌ L-Glutamate + 3-Sulfopyruvate | cytosol | 2.6.1.1 | SGB_006__k141_36432_2 or SGB_006__k141_54292_2 | -
rxn01906_c0: 3-Sulfino-L-alanine:2-oxoglutarate aminotransferase | 2-Oxoglutarate + 3-Sulfinoalanine ⇌ L-Glutamate + 3-Sulfinopyruvate | cytosol | 2.6.1.1 | SGB_006__k141_36432_2 or SGB_006__k141_54292_2 | -
rxn01947_c0: 5-Hydroxy-L-tryptophan:2-oxoglutarate aminotransferase | 2-Oxoglutarate + 5-Hydroxy-L-tryptophan ⇌ L-Glutamate + 5-Hydroxyindolepyruvate | cytosol | 2.6.1.1, 2.6.1.57, 2.6.1.27 | SGB_006__k141_36432_2 or SGB_006__k141_54292_2 | -
rxn15507_c0: L-erythro-4-Hydroxyglutamate:2-oxoglutarate aminotransferase | 2-Oxoglutarate + (2S,4R)-2-amino-4-hydroxypentanedioate ⇌ L-Glutamate + (2R)-2-hydroxy-4-oxopentanedioate | cytosol | 2.6.1.1 | SGB_006__k141_36432_2 or SGB_006__k141_54292_2 | -
rxn01270_c0: L-arogenate:2-oxoglutarate aminotransferase | Oxaloacetate + Pretyrosine ⇌ L-Aspartate + Prephenate | cytosol | 2.6.1.1, 2.6.1.57, 2.6.1.27 | SGB_006__k141_36432_2 or SGB_006__k141_54292_2 | -